phospholipid biosynthesis I (CL(18:2(9Z,12Z)/18:2(9Z,12Z)/18:2(9Z,12Z)/18:2(9Z,12Z)) )

Organism: Pseudomonas aeruginosa PAO1
Source: PAMDB

Proteins:
Cardiolipin synthase (cls, PA5394); Glycerol-3-phosphate acyltransferase (plsB, PA3673); Phosphatidylserine decarboxylase proenzyme (psd, PA4957)

Metabolites:
Coenzyme A; Phosphate; Dihydroxyacetone phosphate; L-Serine; Carbon dioxide; Water; NADP; NADPH; Pyrophosphate; CDP-DG(18:1(11Z)/22:6(4Z,7Z,10Z,13Z,16Z,19Z)); Hydrogen Ion; Cytidine triphosphate; Cytidine monophosphate; Glycerol 3-phosphate; Glycerol; Ethanolamine